AGORA2 Acinetobacter baumannii WC 348: Pyrimidine catabolism
Organism: Acinetobacter baumannii WC 348
8 reactions and 5 genes.

1. DUTP Diphosphatase, EC 3.6.1.-, 3.6.1.23, 3.6.1.9
   dUTP + H2O -> dUMP + H+ + Diphosphate  (cytosol)
   Genes: ACINWC348_RS07290
   Rhea 10251; KEGG R02100; MetaNetX MNXR97822

2. 5-Nucleotidase (dUMP), EC 3.1.3.5, 3.1.3.89
   dUMP + H2O -> Deoxyuridine + phosphate  (cytosol)
   Genes: ACINWC348_RS12655 or (ACINWC348_RS12425 or ACINWC348_RS18885)
   Rhea 29358; KEGG R02102; MetaNetX MNXR102028

3. 5-Nucleotidase (dCMP), EC 3.1.3.5, 3.1.3.89
   dCMP + H2O -> Deoxycytidine + phosphate  (cytosol)
   Genes: ACINWC348_RS12655
   Rhea 29366; KEGG R01664; MetaNetX MNXR102033

4. 5-Nucleotidase (CMP), EC 3.1.3.5, 3.1.3.91
   CMP + H2O -> Cytidine + phosphate  (cytosol)
   Genes: ACINWC348_RS12655
   Rhea 29370; KEGG R00511; MetaNetX MNXR102034

5. pyrimidine nucleoside phosphorylase cytosine, EC 2.4.2.2
   cytosine + alpha-D-Ribose 1-phosphate <-> Cytidine + phosphate  (cytosol)
   MetaNetX MNXR4547

6. 5-Nucleotidase (dTMP), EC 3.1.3.35, 3.1.3.5, 3.1.3.89
   dTMP + H2O -> phosphate + Thymidine  (cytosol)
   Genes: ACINWC348_RS12655
   Rhea 11083; KEGG R01569; MetaNetX MNXR102035

7. P1,P4-Bis(5-nucleosyl)-tetraphosphate nucleotidohydrolase, EC 3.6.1.17
   H2O + P1,P4-Bis(5-uridyl) tetraphosphate; UppppU <-> 2 H+ + UMP + UTP  (cytosol)
   Genes: ACINWC348_RS13080
   MetaNetX MNXR73713

8. 5-Nucleotidase (UMP), EC 3.1.3.5
   H2O + UMP -> phosphate + Uridine  (cytosol)
   Genes: ACINWC348_RS12655
   Rhea 29362; KEGG R00963; MetaNetX MNXR102032